One subsystem of v7_tac125_gg_growth_bounds (mdziurzynski/tac125_to_pytfa), a genome-scale metabolic model of an organism or community that the file does not name: 15 reactions and 14 genes.
The model file names no subsystems; reactions are grouped by the subsystem or pathway that their identifiers have in BiGG, VMH, KEGG or MetaCyc, so a group may be only a fragment of its pathway.

1. 2-Deoxy-D-ribose 1-phosphate 1,5-phosphomutase, EC 5.4.2.7
   deoxyribose-1-phosphate <=> deoxyribose-5-phosphate  (cytosol)
   Genes: PSHA_RS15260

2. 2-Deoxy-D-ribose-5-phosphate acetaldehyde-lyase, EC 4.1.2.4
   deoxyribose-5-phosphate <=> Acetaldehyde + Glyceraldehyde3-phosphate  (cytosol)
   Genes: PSHA_RS01050

3. Sedoheptulose-7-phosphate:D-glyceraldehyde-3-phosphate, EC 2.2.1.1
   Glyceraldehyde3-phosphate + Sedoheptulose7-phosphate <=> ribose-5-phosphate + D-Xylulose5-phosphate  (cytosol)
   Genes: PSHA_RS03280

4. ATP:D-ribose-5-phosphate pyrophosphotransferase, EC 2.7.6.1
   ATP + ribose-5-phosphate => AMP + PRPP  (cytosol)
   Genes: PSHA_RS05190

5. D-Ribose-5-phosphate ketol-isomerase, EC 5.3.1.6
   ribose-5-phosphate <=> D-Ribulose5-phosphate  (cytosol)
   Genes: PSHA_RS03260

6. D-Ribulose-5-phosphate 3-epimerase, EC 5.1.3.1
   D-Ribulose5-phosphate <=> D-Xylulose5-phosphate  (cytosol)
   Genes: PSHA_RS13330

7. D-Ribose 1,5-phosphomutase, EC 5.4.2.7
   Ribose 1-phosphate <=> ribose-5-phosphate  (cytosol)
   Genes: PSHA_RS15260

8. Sedoheptulose-7-phosphate:D-glyceraldehyde-3-phosphate, EC 2.2.1.2
   Glyceraldehyde3-phosphate + Sedoheptulose7-phosphate <=> D-fructose-6-phosphate + D-Erythrose4-phosphate  (cytosol)
   Genes: PSHA_RS12600

9. 2-dehydro-3-deoxy-D-gluconate-6-phosphate, EC 4.1.2.-, 4.1.2.14
   2-Keto-3-deoxy-6-phosphogluconate <=> Pyruvate + Glyceraldehyde3-phosphate  (cytosol)
   Genes: PSHA_RS06720

10. beta-D-Glucose-6-phosphate:NADP+ 1-oxoreductase, EC 1.1.1.49
   NADP + beta-D-Glucose 6-phosphate <=> NADPH + H+ + 6-phospho-D-glucono-1-5-lactone  (cytosol)
   Genes: PSHA_RS05655

11. 6-Phospho-D-glucono-1,5-lactone lactonohydrolase, EC 3.1.1.31
   H2O + 6-phospho-D-glucono-1-5-lactone <=> H+ + 6-Phospho-D-gluconate  (cytosol)
   Genes: PSHA_RS05660

12. 6-Phospho-D-gluconate hydro-lyase, EC 4.2.1.12
   6-Phospho-D-gluconate => H2O + 2-Keto-3-deoxy-6-phosphogluconate  (cytosol)
   Genes: PSHA_RS06715

13. ATP:2-dehydro-3-deoxy-D-gluconate 6-phosphotransferase, EC 2.7.1.178, 2.7.1.45
   ATP + 2-keto-3-deoxygluconate <=> ADP + 2-Keto-3-deoxy-6-phosphogluconate  (cytosol)
   Genes: PSHA_RS08565

14. 6-Phospho-D-gluconate:NADP+ 2-oxidoreductase (decarboxylating), EC 1.1.1.351, 1.1.1.44
   NADP + 6-Phospho-D-gluconate => NADPH + CO2 + D-Ribulose5-phosphate  (cytosol)
   Genes: PSHA_RS06920

15. ATP:D-Gluconate 6-phosphotransferase, EC 2.7.1.12
   ATP + GLCN <=> ADP + 6-Phospho-D-gluconate  (cytosol)
   Genes: PSHA_RS17150

Genes: PSHA_RS03280, PSHA_RS05190, PSHA_RS12600, PSHA_RS03260, PSHA_RS15260, PSHA_RS01050, PSHA_RS05655, PSHA_RS06715, PSHA_RS06920, PSHA_RS17150, PSHA_RS06720, PSHA_RS05660, PSHA_RS08565, PSHA_RS13330

Subsystem: Pentose phosphate pathway